De Novo Triacylglycerol Biosynthesis TG(20:5(5Z,8Z,11Z,14Z,17Z)/22:6(4Z,7Z,10Z,13Z,16Z,19Z)/22:6(4Z,7Z,10Z,13Z,16Z,19Z)) (SMP0026082, PW026957)

Organism: Homo sapiens
Category: Metabolite Pathway / Metabolic

Summary:
A triglyceride (TG, triacylglycerol, TAG, or triacylglyceride) is an ester derived from glycerol and three fatty acids. Triglycerides are the main constituents of body fat in humans and other animals, as well as vegetable fat. They are also present in the blood to enable the bidirectional transference of adipose fat and blood glucose from the liver, and are a major component of human skin oils. (Wikipedia) De novo biosynthesis of triglycerides is also known as the phosphatidic acid pathway, and it is mainly associated with the liver and adipose tissue. All membrane-localized enzymes are coloured dark green in the image. First, dihydroxyacetone phosphate (or glycerone phosphate) from glycolysis is used by the cytosolic enzyme glycerol-3-phosphate dehydrogenase [NAD(+)] to synthesize sn-glycerol 3-phosphate. Second, the mitochondrial outer membrane enzyme glycerol-3-phosphate acyltransferase esterifies an acyl-group to the sn-1 position of sn-glycerol 3-phosphate to form 1-acyl-sn-glycerol 3-phosphate (lysophosphatidic acid or LPA). The next three steps are localized to the endoplasmic reticulum membrane. The enzyme 1-acyl-sn-glycerol-3-phosphate acyltransferase converts LPA into phosphatidic acid (1,2-diacyl-sn-glycerol 3-phosphate) by esterifying an acyl-group to the sn-2 position of the glycerol backbone. Next, magnesium-dependent phosphatidate phosphatase catalyzes the conversion of phosphatidic acid into diacylglycerol. Last, the enzyme diacylglycerol O-acyltransferase synthesizes triacylglycerol from diacylglycerol and a fatty acyl-CoA.

Proteins:
Glycerol-3-phosphate acyltransferase 1, mitochondrial (GPAM, Q9HCL2); Glycerol-3-phosphate dehydrogenase [NAD(+)], cytoplasmic (GPD1, P21695); 1-acyl-sn-glycerol-3-phosphate acyltransferase alpha (AGPAT1, Q99943); Diacylglycerol O-acyltransferase 1 (DGAT1, O75907); Phosphatidate phosphatase LPIN1 (LPIN1, Q14693)

Metabolites:
Coenzyme A; DG(20:5(5Z,8Z,11Z,14Z,17Z)/22:6(4Z,7Z,10Z,13Z,16Z,19Z)/0:0); Dihydroxyacetone phosphate; Docosahexaenoyl-CoA; Eicosapentaenoyl-CoA; Glycerol 3-phosphate; Hydrogen Ion; LPA(20:5(5Z,8Z,11Z,14Z,17Z)/0:0); NAD; NADH; PA(20:5(5Z,8Z,11Z,14Z,17Z)/22:6(4Z,7Z,10Z,13Z,16Z,19Z)); Phosphate; TG(20:5(5Z,8Z,11Z,14Z,17Z)/22:6(4Z,7Z,10Z,13Z,16Z,19Z)/22:6(4Z,7Z,10Z,13Z,16Z,19Z)); Water

Steps:
1. NADH + Dihydroxyacetone phosphate + Hydrogen Ion => NAD + Glycerol 3-phosphate; catalysed by Glycerol-3-phosphate dehydrogenase [NAD(+)], cytoplasmic (GPD1)
2. Eicosapentaenoyl-CoA + Glycerol 3-phosphate => Coenzyme A + LPA(20:5(5Z,8Z,11Z,14Z,17Z)/0:0); catalysed by Glycerol-3-phosphate acyltransferase 1, mitochondrial (GPAM)
3. Docosahexaenoyl-CoA + LPA(20:5(5Z,8Z,11Z,14Z,17Z)/0:0) => Coenzyme A + PA(20:5(5Z,8Z,11Z,14Z,17Z)/22:6(4Z,7Z,10Z,13Z,16Z,19Z)); catalysed by 1-acyl-sn-glycerol-3-phosphate acyltransferase alpha (AGPAT1)
4. Water + PA(20:5(5Z,8Z,11Z,14Z,17Z)/22:6(4Z,7Z,10Z,13Z,16Z,19Z)) => Phosphate + DG(20:5(5Z,8Z,11Z,14Z,17Z)/22:6(4Z,7Z,10Z,13Z,16Z,19Z)/0:0); catalysed by Phosphatidate phosphatase LPIN1 (LPIN1)
5. Docosahexaenoyl-CoA + DG(20:5(5Z,8Z,11Z,14Z,17Z)/22:6(4Z,7Z,10Z,13Z,16Z,19Z)/0:0) => Coenzyme A + TG(20:5(5Z,8Z,11Z,14Z,17Z)/22:6(4Z,7Z,10Z,13Z,16Z,19Z)/22:6(4Z,7Z,10Z,13Z,16Z,19Z)); catalysed by Diacylglycerol O-acyltransferase 1 (DGAT1)

Linked pathways:
Glycolysis via Dihydroxyacetone phosphate

References:
PMID 18238778, PMID 21873652, PMID 16214399, PMID 8944226, PMID 24549054, PMID 7772607, PMID 14702039, PMID 17974005